One subsystem of 1496.2549.PATRIC.KEGGprot.bhi (csbl/cdifficile_diet_interactions), a genome-scale metabolic model of an organism or community that the file does not name: 15 reactions and 31 genes.
The model file names no subsystems; reactions are grouped by the subsystem or pathway that their identifiers have in BiGG, VMH, KEGG or MetaCyc, so a group may be only a fragment of its pathway.
Identifiers like tfr:BR63_06570 are KEGG genes, often of other species, which seem to stand in for this genome's matching genes.

reaction | equation | compartment | EC | gene rule | PMID
carbon-monoxide,water:ferredoxin oxidoreductase | Reducedferredoxin + CO2 + 3 H+ ⇌ CO + Oxidizedferredoxin + H2O | cytosol | 1.2.7.4 | tfr:BR63_06570 or cdf:CD630_01750 or dhy:DESAM_22496 or twi:Thewi_0374 or cdf:CD630_01740 or cdc:CD196_0661 | -
Carbon Monoxide Dehydrogenase/Acetyl-Coa Synthase (Codh/Acs) | 5-Methyl-H4MPT + CoA + CO → H4MPT + Acetyl-CoA + H+ | cytosol | 1.2.7.4, 1.2.99.2, 2.1.1.- | cdf:CD630_07260 or cdf:CD630_07250 | -
5,10-methylenetetrahydromethanopterin:glycine hydroxymethyltransferase | L-Serine + H4MPT ⇌ 5,10-Methylenetetrahydromethanopterin + H2O + Glycine | cytosol | 2.1.2.-, 2.1.2.1 | cdc:CD196_2568 or cdf:CD630_28340 | -
Coenzyme B:coenzyme M:methanophenazine oxidoreductase | CoM-S-S-CoB + Dihydromethanophenazine ⇌ HTP + Methanophenazine + CoM | cytosol | 1.8.98.1 | mhaz:BHR79_08975 | -
dimethylamine:5-hydroxybenzimidazolylcobamide Co-methyltransferase | (CH3)2NH + CoM ⇌ Methanamine + Methyl CoM | cytosol | 2.1.1.249 | psor:RSJ16_09065 | -
Methylamine:L-glutamate N-methyltransferase | L-Glutamate + Methanamine ⇌ N-Methyl-L-glutamate + NH3 | cytosol | 2.1.1.21 | cdc:CD196_0777 | -
D-Arabino-Hex-3-Ulose-6-Phosphate Isomerase | D-arabino-6-Phospho-hex-3-ulose ⇌ D-fructose-6-phosphate | cytosol | 5.3.1.27 | metz:METMT2_0695 or mfv:Mfer_1158 or ast:Asulf_00165 | -
Phosphofructokinase | ATP + D-fructose-6-phosphate ⇌ D-fructose-1,6-bisphosphate + ADP + H+ | cytosol | 2.7.1.11 | cdf:CD630_33950 or cdf:CD630_31100 or pdc:CDIF630_03359 | -
Fructose-Bisphosphate Aldolase, Putative | Glycerone-phosphate + Glyceraldehyde3-phosphate ⇌ D-fructose-1,6-bisphosphate | cytosol | 4.1.2.13 | cdc:CD196_2932 or cdc:CD196_0388 | -
Fructose-1,6-Bisphosphatase, Putative / D-Fructose-1,6-Bisphosphate 1-Phosphohydrolase, Putative / Fbpase, Putative | H2O + D-fructose-1,6-bisphosphate ⇌ Phosphate + D-fructose-6-phosphate | cytosol | 3.1.3.11 | cdc:CD196_1051 | -
rxn07849 | Formylmethanofuran + H2O ⇌ Methanofuran + Formate | cytosol | 1.2.99.5 | pdc:CDIF630_00293 or dfl:DFE_1350 or dth:DICTH_1969 | -
Formate dehydrogenase (NADP+) | NADP + Formate → NADPH + CO2 | cytosol | 1.17.1.10, 1.2.1.43 | chy:CHY_0733 or psel:GM415_12865 | -
(2S)-Lactyl-2-Diphospho-5'-Guanosine:7,8-Didemethyl-8-Hydroxy-5-Deazariboflavin Lactylphosphotransferase | 7,8-didemethyl-8-hydroxy-5-deazariboflavin + lactyl-(2)-diphospho-(5')-guanosine → 10-[(2S,3S,4R)-5-{[(1S)-1-carboxylatoethyl phosphonato]oxy}-2,3,4-trihydroxypentyl]-8-hydroxy- 2,4-dioxo-2H,3H,4H,10H-pyrimido[4,5-b]quinolin-3-ide + H+ + GMP | cytosol | 2.7.8.28 | mfv:Mfer_0319 | -
L-glutamate:coenzyme F420-0 ligase (GDP-forming) | 10-[(2S,3S,4R)-5-{[(1S)-1-carboxylatoethyl phosphonato]oxy}-2,3,4-trihydroxypentyl]-8-hydroxy- 2,4-dioxo-2H,3H,4H,10H-pyrimido[4,5-b]quinolin-3-ide + L-Glutamate + GTP → Coenzyme F420-1 + Phosphate + GDP + H+ | cytosol | 6.3.2.31 | rxy:Rxyl_0973 or kbs:EPA93_18905 or mst:Msp_1402 | -
L-glutamate:coenzyme F420-1 ligase (GDP-forming) | Coenzyme F420-1 + L-Glutamate + GTP → Coenzyme F420 + Phosphate + GDP + H+ | cytosol | 6.3.2.34 | rxy:Rxyl_0973 or kbs:EPA93_18905 or mst:Msp_1402 | -

Genes: chy:CHY_0733, psel:GM415_12865, tfr:BR63_06570, cdf:CD630_01750, dhy:DESAM_22496, twi:Thewi_0374, cdf:CD630_01740, cdc:CD196_0661, cdf:CD630_33950, cdf:CD630_31100, pdc:CDIF630_03359, mhaz:BHR79_08975, metz:METMT2_0695, mfv:Mfer_1158, ast:Asulf_00165, rxy:Rxyl_0973, kbs:EPA93_18905, mst:Msp_1402, cdf:CD630_07260, cdf:CD630_07250, pdc:CDIF630_00293, dfl:DFE_1350, dth:DICTH_1969, psor:RSJ16_09065, cdc:CD196_2568, cdf:CD630_28340, cdc:CD196_2932, cdc:CD196_0388, cdc:CD196_0777, cdc:CD196_1051, mfv:Mfer_0319

Subsystem: Methane metabolism